# Peroxisome - Pasteurella multocida subsp. multocida HN06
KEGG pathway pmv04146
Organism: Pasteurella multocida subsp. multocida HN06 (Prokaryotes > Bacteria > other Gammaproteobacteria > Pasteurella)
Derived from the reference map by orthology, which does not show that the pathway is active here.
Class: Cellular Processes > Transport and catabolism

[Genes]
- fadD (PMCN06_0308): long-chain acyl--CoA synthetase [K01897; EC 6.2.1.3]
- fadD (PMCN06_0766): long-chain-fatty-acid--CoA ligase [K01897; EC 6.2.1.3]
- nudC (PMCN06_2036): NADH pyrophosphatase [K03426; EC 3.6.1.22]
- icd (PMCN06_1871): isocitrate dehydrogenase [K00031; EC 1.1.1.42]
- katE (PMCN06_1278): catalase [K03781; EC 1.11.1.6]
- sodC (PMCN06_1370): Superoxide dismutase [Cu-Zn] [K04565; EC 1.15.1.1]
- sodA (PMCN06_1309): superoxide dismutase [K04564; EC 1.15.1.1]
